Reactions with no subsystem in Helicobacter pylori oki898
Subsystem of 1382927.3 (emmamglass/PATHGENN), a genome-scale metabolic model of Helicobacter pylori oki898. It holds 73 reactions and 57 genes.
Gene identifiers with a prefix, such as hpyj:HPOKI898_05900, appear to be sequence matches in KEGG and can belong to other species.

- Se-Methylselenocysteine + (5-L-Glutamyl)-peptide <=> 5-L-Glutamyl-Se-methylselenocysteine + Peptide in the cytosol. (5-L-Glutamyl)-Peptide:Se-Methylselenocysteine 5-Glutamyltransferase (EC 2.3.2.2), encoded by hpyj:HPOKI898_05900.
- Leukotriene C4 + H2O <=> LTD4 + 2-Aminoglutaric acid in the cytosol. gamma-glutamyltranspeptidase family protein (EC 2.3.2.2), encoded by hpyj:HPOKI898_05900.
- 2-Aminoglutaric acid + H+ + L-3-Cyanoalanine => gamma-Glutamyl-3-aminopropiononitrile + H2O + CO2 in the cytosol. Gamma Glutamyl Beta Aminopropiononitrile Amidohydrolase, encoded by hpyj:HPOKI898_05900.
- 2 GTP <=> 2 PPi + cdiGMP + 2 H+ in the cytosol. Pled (EC 2.7.7.65), encoded by spdr:G6053_08990 or gao:A2G06_00385 or salq:SYNTR_2283 or mev:Metev_1159 or hmc:HYPMC_1121 or dti:Desti_0042.
- H2O + cdiGMP <=> 5'-Phosphoguanylyl(3'->5')guanosine + H+ in the cytosol. Phosphodiesterase (Misleading) (EC 3.1.4.52), encoded by mad:HP15_p187g91.
- Monocarboxylic acid amide + H2O <=> Carboxylic acid + NH3 in the cytosol. Monocarboxylic acid amide amidohydrolase (EC 3.5.1.4), encoded by hpyc:HPOKI112_01760 or vei:Veis_0353.
- Adenylylselenate + ATP <=> 3'-Phosphoadenylylselenate + ADP + H+ in the cytosol. ATP:adenylylsulfate 3'-phosphotransferase (EC 2.7.1.25), encoded by cad:Curi_c25190 or ahu:A6A40_03165 or bra:BRADO1063.
- Succinyl-CoA + Reducedferredoxin + CO2 + H+ <=> Oxidizedferredoxin + CoA + 2-Oxoglutarate in the cytosol. 2-oxoglutarate synthase (EC 1.2.7.3), encoded by heo:C694_03035 or hpa:HPAG1_0571 or hpyb:HPOKI102_04065 or hhp:HPSH112_04070.
- 2-Oxoglutarate + 3-Aminobutanoyl-CoA => L-Glutamate + Acetoacetyl-CoA in the cytosol. rxn43849_c (EC 2.6.1.111), no gene assigned.
- 0.05 L-Histidine + 0.5 L-Alanine + 0.25 L-Arginine + 0.5 L-Asparagine + 0.5 L-Aspartate + 0.05 L-Cysteine + 0.25 L-Glutamine + 0.5 L-Glutamate + 0.5 Glycine + 0.5 L-Isoleucine + 0.5 L-Leucine + 0.5 L-Lysine + 0.25 L-Methionine + 0.5 L-Phenylalanine + 0.25 L-Proline + 0.5 L-Serine + 0.5 L-Threonine + 0.05 L-Tryptophan + 0.25 L-Tyrosine + 0.5 L-Valine + H2O + 20 ATP => Protein biosynthesis + 20 ADP + 20 Phosphate in the cytosol. Protein biosynthesis, no gene assigned.
- 0.4 Protein biosynthesis + 0.15 RNA transcription + 0.05 DNA replication + 0.05 Lipid + 0.2 Cofactor Pool + 20 H2O + 20 ATP => Biomass + 20 ADP + 20 Phosphate in the cytosol. Biomass Reaction, no gene assigned.
- 2 H+ + 2 Reducedferredoxin <=> H2 + 2 Oxidizedferredoxin in the cytosol. (FeFe)-hydrogenase (EC 1.12.7.2, 1.12.99.-), encoded by vai:BU251_04515 or atm:ANT_22050.
- 3-Methyl-2-oxobutanoate + Lipoamide + H+ => S-(2-Methylpropionyl)-dihydrolipoamide + CO2 in the cytosol. 3-Methyl-2-Oxobutanoate:Lipoamide Oxidoreductase(Decarboxylating And Acceptor-2-Methylpropanoylating) (EC 1.2.4.4), encoded by vbs:EGM51_15505.
- 2-Oxo-3-methylvalerate + H+ + Lipoamide <=> S-(2-Methylbutanoyl)-dihydrolipoamide + CO2 in the cytosol. 2-oxoisovalerate dehydrogenase, putative / 3-methyl-2-oxobutanoate dehydrogenase, putative / branched-chain alpha-keto acid dehydrogenase E1 alpha subunit, putative (EC 1.2.4.4), encoded by vbs:EGM51_15505.
- Base Q + tRNA guanine <=> tRNA queuine + Guanine in the cytosol. tRNA-guanine:queuine tRNA-ribosyltransferase (EC 2.4.2.29), encoded by psf:PSE_3210 or hpyj:HPOKI898_01710.
- dTDPglucose <=> dTDP-galactose in the cytosol. dTDPglucose 4-epimerase (EC 5.1.3.2), encoded by hpyc:HPOKI112_05770.
- NAD + 4-(Phosphonooxy)-threonine => NADH + CO2 + 3-Amino-2-oxopropyl phosphate in the cytosol. 4-(phosphonooxy)threonine:NAD oxidoreductase (EC 1.1.1.262), encoded by hpy:HP1583 or rhj:HZY79_12550.
- tRNA uridine + C15812 + ATP <=> tRNA containing s2U + C15811 + PPi + AMP in the cytosol. [enzyme]-S-sulfanylcysteine:tRNA-uridine sulfurtransferase(ATP-hydrolysing) (EC 2.8.1.4), encoded by hpyb:HPOKI102_07055 or hpyb:HPOKI102_00090.
- 4 Cytochrome c2+ + O2 + 4 H+ <=> 4 Cytochrome c3+ + 2 H2O in the cytosol. Cytochrome C Oxidase (EC 1.7.2.1, 1.9.3.1), encoded by rbar:AWN76_001580 or gst:HW35_16095 or hhy:Halhy_4875 or pnp:IJ22_39460.
- Vitamin K + NADH + H+ <=> Reduced Vitamin K + NAD in the cytosol. NADH:(quinone-acceptor) oxidoreductase (EC 1.6.5.2), encoded by nfl:COO91_09406.
- H2O + 1,3-Bisphospho-D-glycerate => Phosphate + H+ + 3-Phosphoglycerate in the cytosol. Acylphosphatase (EC 3.6.1.7), encoded by kol:Kole_0583.
- Adenosine 3-5-bisphosphate + H2O => Phosphate + AMP in the cytosol. 3'(2'),5'-BISPHOSPHATE-NUCLEOTIDASE-RXN (EC 3.1.3.7), encoded by capn:CBG49_08815 or dat:HRM2_10850 or kst:KSMBR1_2007.
- 4-Carboxy-4-hydroxy-2-oxoadipate <=> 4-Carboxy-2-oxo-3-hexenedioate + H2O in the cytosol. 4-Carboxy-4-hydroxy-2-oxoadipate hydro-lyase (EC 4.2.1.80), encoded by ebw:BWG_0239.
- N-Acetylmuramoyl-Ala + H2O <=> N-Acetyl-D-muramoate + L-Alanine in the cytosol. N-Acetylmuramoyl-Ala amidohydrolase (EC 3.5.1.28), encoded by bcoh:BC6307_16085 or hpyj:HPOKI898_03175 or bmyc:DJ92_3771.
- Methanol + H2O2 => Formaldehyde + 2 H2O in the cytosol. Methanol Hydrogen Peroxide Oxidoreductase (EC 1.11.1.21, 1.11.1.6, 1.11.1.7), encoded by hpyj:HPOKI898_02665 or hpyb:HPOKI102_02620.
- ATP + N-Acetyl-beta-D-glucosamine <=> 2-acetamido-2-deoxy-1-O-phosphonato-alpha-D-glucopyranose + ADP + H+ in the cytosol. ATP:N-acetyl-D-glucosamine 1-phosphotransferase (EC 2.7.1.162), encoded by rva:Rvan_3095.
- Purine + Ribose 1-phosphate => Nebularine + Phosphate in the cytosol. Purine-Nucleoside:Phosphate Ribosyltransferase (EC 2.4.2.1), encoded by grl:LPB144_01320 or hpyb:HPOKI102_06220.
- Selenomethionine + H2O + ATP <=> Se-Adenosylselenomethionine + Phosphate + PPi + H+ in the cytosol. Atp:L-Selenomethione S-Adenosyltransferase (EC 2.5.1.6), encoded by hef:HPF16_0203.
- H2S2O3 + O-Acetyl-L-serine + trdrd <=> Sulfite + Acetate + H+ + L-Cysteine + trdox in the cytosol. O3-Acetyl-L-serine acetate-lyase (adding hydrogen sulfide) (EC 2.5.1.47, 2.5.1.49), encoded by hpyb:HPOKI102_00835.
- ATP + Acetate + ACP => PPi + AMP + H+ + Acetyl-ACP in the cytosol. acetate:[acyl-carrier-protein] ligase (AMP-forming) (EC 6.2.1.35), no gene assigned.
- ATP + L-Tyrosine + L-Cysteine + 1-deoxy-D-xylulose5-phosphate => 4-Hydroxy-benzylalcohol + H2O + CO2 + PPi + AMP + L-Alanine + 2 H+ + 4-Methyl-5--2-phosphoethyl-thiazole in the cytosol. thiazole phosphate synthesis, no gene assigned.
- 4-Hydroxy-benzylalcohol + NAD => NADH + H+ + p-Hydroxybenzaldehyde in the cytosol. 4-hydroxy-benzyl-alcohol dehydrogenase, no gene assigned.
- Citrate <=> Isocitrate in the cytosol. Aconitate Hydratase, Glyoxysome (EC 4.2.1.3), encoded by hpyf:HPOKI422_03120.
- NADP + 6-O-phosphonato-alpha-D-glucopyranose <=> NADPH + H+ + 6-phospho-D-glucono-1-5-lactone in the cytosol. Glucose 6-Phosphate Dehydrogenase (G6P-A) (EC 1.1.1.49), encoded by hpyb:HPOKI102_05780.
- H+ + 5 PRPP + 3 Quinolinate => 13 CO + 6 PPi + 3 Nicotinate ribonucleotide in the cytosol. Nicotinate Nucleotide Pyrophosphate Phosphoribosyltransferase Carboxylating, encoded by hpyb:HPOKI102_00485.
- Acyl-[acyl-carrier protein] + NADP <=> trans-2,3-Dehydroacyl-[acyl-carrier protein] + NADPH + H+ in the cytosol. 1.3.1.10-RXN (EC 1.3.1.104, 1.3.1.39), encoded by hpyj:HPOKI898_01275.
- Plastoquinol-9 + 2 Oxidized plastocyanin <=> Plastoquinone A + 2 Reduced plastocyanin + 2 H+ in the cytosol. Plastoquinol:oxidized-plastocyanin oxidoreductase (EC 1.10.9.1), encoded by gbm:Gbem_1088.
- Plastoquinol-1 + 2 Oxidized plastocyanin <=> Plastoquinone-1 + 2 H+ + 2 Reduced plastocyanin in the cytosol. Plastoquinol:oxidized-plastocyanin oxidoreductase (EC 1.10.9.1), encoded by gbm:Gbem_1088.
- tRNA with a 3' cytidine + CTP <=> tRNA with a 3' CC + PPi + H+ in the cytosol. CTP:tRNA cytidylyltransferase (EC 2.7.7.72), encoded by psor:RSJ16_14500.
- tRNA with a 3' CC + ATP <=> tRNA with a 3' CCA end + PPi + H+ in the cytosol. ATP:tRNA adenylyltransferase (EC 2.7.7.72), encoded by psor:RSJ16_14500.
- O2 + L-Malate => H2O2 + Oxaloacetate in the cytosol. Malate Oxidase (EC 1.1.3.3), encoded by hpyc:HPOKI112_00710.
- Glycerol-3-phosphate + Myristoyl-ACP => 1-tetradecanoyl-sn-glycerol 3-phosphate + ACP in the cytosol. glycerol-3-phosphate acyltransferase (C14:0) (EC 2.3.1.15), no gene assigned.
- 1-tetradecanoyl-sn-glycerol 3-phosphate + H+ + Myristoyl-ACP => 1,2-ditetradecanoyl-sn-glycerol 3-phosphate + ACP in the cytosol. 1-tetradecanoyl-sn-glycerol 3-phosphate O-acyltransferase (n-C14:0) (EC 2.3.1.51), no gene assigned.
- 1,2-ditetradecanoyl-sn-glycerol 3-phosphate + CTP => PPi + H+ + CDP-1,2-ditetradecanoylglycerol in the cytosol. CDP-diacylglycerol synthetase (n-C14:0) (EC 2.7.7.41), no gene assigned.
- CDP-1,2-ditetradecanoylglycerol + Glycerol-3-phosphate => Phosphatidylglycerophosphate ditetradecanoyl + CMP in the cytosol. Phosphatidylglycerol synthase (n-C14:0) (EC 2.7.8.5), no gene assigned.
- 0.005 Phosphatidylglycerol dioctadecanoyl + 0.005 Diglucosyl-1,2 dipalmitoylglycerol + 0.005 Monoglucosyl-1,2 dipalmitoylglycerol + 0.005 Phosphatidylglycerophosphate ditetradecanoyl + 0.005 Phosphatidylglycerophosphate dihexadecanoyl + 0.005 Diglucosyl-1,2 dimyristoylglycerol + 0.005 Monoglucosyl-1,2 dimyristoylglycerol => Lipid in the cytosol. Lipid composition, no gene assigned.
- H2O + 1,2-ditetradecanoyl-sn-glycerol 3-phosphate => Phosphate + H+ + 1,2-Diacyl-sn-glycerol ditetradecanoyl in the cytosol. Phosphatidate phosphatase (n-C14:0) (EC 3.1.3.4), no gene assigned.
- 1,2-Diacyl-sn-glycerol ditetradecanoyl + UDP-glucose => UDP + Monoglucosyl-1,2 dimyristoylglycerol in the cytosol. myristoyl-UDP-glucosyltransferase (monoglucosyl), no gene assigned.
- Monoglucosyl-1,2 dimyristoylglycerol + UDP-glucose => Diglucosyl-1,2 dimyristoylglycerol + UDP in the cytosol. myristoyl-UDP-glucosyltransferase (diglucosyl), no gene assigned.
- 3 H2O + NADP + H2S => NADPH + 5 H+ + Sulfite in the cytosol. Hydrogen Sulfide Nadp Oxidoreductase, no gene assigned.
- AIR + H2O => 2 Formate + 4 H+ + 4-Amino-5-phosphomethyl-2-methylpyrimidine in the cytosol. 4-amino-2-methyl-5-phosphomethylpyrimidine synthetase, no gene assigned.
- dATP + 0.5 dCTP + TTP + 0.5 dGTP + 4 ATP + H2O => DNA replication + 4 ADP + 4 Phosphate + PPi in the cytosol. DNA replication, no gene assigned.
- H+ + Glycerol-3-phosphate + Palmitoyl-CoA => CoA + 1-hexadecanoyl-sn-glycerol 3-phosphate in the cytosol. Glycerol-3-Phosphate: Acyl-Coa Acyltransferase (16:0) (EC 2.3.1.15), no gene assigned.
- 1-hexadecanoyl-sn-glycerol 3-phosphate + Palmitoyl-CoA => 1,2-dihexadecanoyl-sn-glycerol 3-phosphate + CoA in the cytosol. palmitoyl-1-acylglycerol-3-phosphate O-acyltransferase (EC 2.3.1.51), no gene assigned.
- CTP + 1,2-dihexadecanoyl-sn-glycerol 3-phosphate => PPi + H+ + CDP-1,2-dihexadecanoylglycerol in the cytosol. CDP-diacylglycerol synthetase (n-C16:0) (EC 2.7.7.41), no gene assigned.
- CDP-1,2-dihexadecanoylglycerol + Glycerol-3-phosphate => Phosphatidylglycerophosphate dihexadecanoyl + CMP in the cytosol. Phosphatidylglycerol synthase (n-C16:0) (EC 2.7.8.5), no gene assigned.
- H2O + 1,2-dihexadecanoyl-sn-glycerol 3-phosphate => Phosphate + H+ + 1,2-Diacyl-sn-glycerol dihexadecanoyl in the cytosol. Phosphatidate phosphatase (n-C16:0) (EC 3.1.3.4), no gene assigned.
- 1,2-Diacyl-sn-glycerol dihexadecanoyl + UDP-glucose => UDP + Monoglucosyl-1,2 dipalmitoylglycerol in the cytosol. palmitoyl-UDP-glucosyltransferase (monoglucosyl), no gene assigned.
- UDP-glucose + Monoglucosyl-1,2 dipalmitoylglycerol => UDP + Diglucosyl-1,2 dipalmitoylglycerol in the cytosol. palmitoyl-UDP-glucosyltransferase (diglucosyl), no gene assigned.
- 0.5 CTP + 0.5 UTP + 2 ATP + 0.5 GTP + H2O => RNA transcription + 2 ADP + 2 Phosphate + PPi in the cytosol. RNA transcription, no gene assigned.
- 16 NADPH + 15 H+ + Acetoacetyl-ACP + 7 Malonyl-acyl-carrierprotein- => 8 H2O + 16 NADP + 7 CO2 + 7 ACP + Octadecanoyl-ACP in the cytosol. Fatty Acid Biosynthesis (N-C18:0), no gene assigned.
- 1-octadecanoyl-sn-glycerol 3-phosphate + Octadecanoyl-ACP + 2 H+ => 1,2-dioctadecanoyl-sn-glycerol 3-phosphate + ACP in the cytosol. 1-octadecanoyl-sn-glycerol 3-phosphate O-acyltransferase (n-C18:0) (EC 2.3.1.51), no gene assigned.
- 1,2-dioctadecanoyl-sn-glycerol 3-phosphate + CTP => PPi + H+ + CDP-1,2-dioctadecanoylglycerol in the cytosol. CDP-diacylglycerol synthetase (n-C18:0) (EC 2.7.7.41), no gene assigned.
- CDP-1,2-dioctadecanoylglycerol + Glycerol-3-phosphate => Phosphatidylglycerophosphate dioctadecanoyl + CMP in the cytosol. Phosphatidylglycerol synthase (n-C18:0) (EC 2.7.8.5), no gene assigned.
- H2O + Phosphatidylglycerophosphate dioctadecanoyl => Phosphate + H+ + Phosphatidylglycerol dioctadecanoyl in the cytosol. phosphatidylglycerol phosphate phosphatase (n-C18:0) (EC 3.1.3.27), no gene assigned.
- H+ + Glycerol-3-phosphate + Octadecanoyl-ACP => ACP + 1-octadecanoyl-sn-glycerol 3-phosphate in the cytosol. glycerol-3-phosphate acyltransferase (C18:0) (EC 2.3.1.15), no gene assigned.
- Succinate => 2 H+ + Fumarate in the cytosol. Succinate dehydrogenase (ubiquinone) (EC 1.3.5.1), no gene assigned.
- 0.005 Ca2+ + 0.005 K+ + 0.005 BIOT + 0.005 PAN + 0.005 Pyridoxol + 0.005 Folate + 0.005 Nicotinamide + 0.005 ABEE + 0.005 Riboflavin + 0.005 Thiamin + 0.005 Co2+ + 0.005 Mn2+ + 0.005 Mg + 0.005 Na+ + 0.005 Fe2+ + 0.005 Cl- + 0.005 Acetyl-CoA + 0.0005 CoA + 0.0005 FAD + 0.005 NAD + 0.005 NADH + 0.005 NADP + 0.005 NADPH + 0.005 ATP + 0.005 ADP + 0.5 Phosphate + 0.005 PPi + 0.005 GTP + 0.005 GDP => Cofactor Pool in the cytosol. Cofactor Pool, no gene assigned.
- Carboxybiotin-carboxyl-carrier protein + Acetyl-CoA <=> Holo-[carboxylase] + Malonyl-CoA in the cytosol. Acetyl-Coa Carboxylase (Biotin-Dependent) (EC 6.4.1.2), encoded by hpyc:HPOKI112_04260 or hpyj:HPOKI898_04990.
- 14 NADPH + Acetyl-CoA + 20 H+ + 7 Malonyl-CoA => 6 H2O + 14 NADP + 8 CoA + 7 CO2 + Palmitate in the cytosol. B-Ketoacyl Synthetase (Palmitate, N-C16:0), no gene assigned.
- ATP + H2CO3 + Holo-[carboxylase] <=> ADP + Phosphate + H+ + Carboxybiotin-carboxyl-carrier protein in the cytosol. biotin carboxylase (EC 6.3.4.14), encoded by heb:U063_1396.
- 7 H+ + Selenite + 6 Reducedferredoxin => 3 H2O + Selenide + 6 Oxidizedferredoxin in the cytosol. Hydrogen-sulfide:ferredoxin oxidoreductase (EC 1.8.7.1), no gene assigned.
- 3 H2O + 3 NADPH + Selenide => 3 NADP + 10 H+ + Selenite in the cytosol. Hydrogen selenide:NADP+ oxidoreductase (EC 1.8.1.2), no gene assigned.

Genes: hpyj:HPOKI898_05900, spdr:G6053_08990, gao:A2G06_00385, salq:SYNTR_2283, mev:Metev_1159, hmc:HYPMC_1121, dti:Desti_0042, hpyc:HPOKI112_01760, vei:Veis_0353, cad:Curi_c25190, ahu:A6A40_03165, bra:BRADO1063, heo:C694_03035, hpa:HPAG1_0571, hpyb:HPOKI102_04065, hhp:HPSH112_04070, vbs:EGM51_15505, psf:PSE_3210, hpyj:HPOKI898_01710, hpyc:HPOKI112_05770, hpyc:HPOKI112_04260, hpyj:HPOKI898_04990, hpy:HP1583, rhj:HZY79_12550, hpyb:HPOKI102_07055, hpyb:HPOKI102_00090, rbar:AWN76_001580, gst:HW35_16095, hhy:Halhy_4875, pnp:IJ22_39460, nfl:COO91_09406, kol:Kole_0583, capn:CBG49_08815, dat:HRM2_10850, kst:KSMBR1_2007, vai:BU251_04515, atm:ANT_22050, ebw:BWG_0239, bcoh:BC6307_16085, hpyj:HPOKI898_03175, bmyc:DJ92_3771, mad:HP15_p187g91, hpyj:HPOKI898_02665, hpyb:HPOKI102_02620, rva:Rvan_3095, grl:LPB144_01320, hpyb:HPOKI102_06220, hef:HPF16_0203, hpyb:HPOKI102_00835, hpyf:HPOKI422_03120, hpyb:HPOKI102_05780, hpyb:HPOKI102_00485, hpyj:HPOKI898_01275, gbm:Gbem_1088, psor:RSJ16_14500, hpyc:HPOKI112_00710, heb:U063_1396